Path2Models BMID000000140582: Alanine, aspartate and glutamate metabolism
Organism: Acetobacterium woodii (strain ATCC 29683 / DSM 1030 / JCM 2381 / KCTC 1655)
29 reactions and 50 genes.
The model assigns no subsystems; reactions are grouped by the KEGG pathway of their KEGG reaction, so a group may be only a fragment of its pathway. Arrows are two-way because the pipeline did not curate directions.

reaction | equation | compartment | EC | gene rule | PMID
5-phosphoribosylamine:diphosphate phospho-alpha-D-ribosyltransferase (glutamate-amidating) | H2O + L-glutamine zwitterion + 5-phosphoribosyl diphosphate <-> diphosphate(3-) + 5-phosphonato-D-ribosylaminium(1-) + L-glutamate | intracellular | 2.4.2.14 | Awo_c16360 or MetaCyc_GI4Q_1634_MONOMER | -
hydrogen-carbonate:L-glutamine amido-ligase (ADP-forming, carbamate-phosphorylating) | H2O + 2 ATP + L-glutamine zwitterion + bicarbonate <-> 2 H(+) + carbamoyl phosphate(2-) + 2 ADP + L-glutamate + phosphate | intracellular | 6.3.5.5 | Awo_c01950 or Awo_c01960 or MetaCyc_GI4Q_195_MONOMER or MetaCyc_GI4Q_196_MONOMER | -
carbamoyl-phosphate:L-aspartate carbamoyltransferase | H(+) + N-carbamoyl-L-aspartate(2-) + phosphate <-> carbamoyl phosphate(2-) + L-aspartate(1-) | intracellular | 2.1.3.2 | Awo_c16150 or Awo_c16160 or MetaCyc_GI4Q_1613_MONOMER or MetaCyc_GI4Q_1614_MONOMER | -
IMP:L-aspartate ligase (GDP-forming) | H(+) + IMP(2-) + L-aspartate(1-) + GTP <-> 2 H(+) + GDP(2-) + N(6)-(1,2-dicarboxylatoethyl)-AMP(4-) + phosphate | intracellular | 6.3.4.4 | Awo_c01940 or MetaCyc_GI4Q_194_MONOMER | -
N6-(1,2-dicarboxyethyl)AMP AMP-lyase (fumarate-forming) | AMP + fumarate(2-) <-> N(6)-(1,2-dicarboxylatoethyl)-AMP(4-) | intracellular | 4.3.2.2 | Awo_c19590 or MetaCyc_GI4Q_1957_MONOMER | -
L-Aspartic acid:oxygen oxidoreductase (deaminating) | H2O + dioxygen + L-aspartate(1-) <-> NH4(+) + hydrogen peroxide + oxaloacetate | intracellular | 1.4.3.15, 1.4.3.16, 1.4.3.2 | Awo_c27630 | -
L-Aspartate ammonia-lyase | NH4(+) + fumarate(2-) <-> L-aspartate(1-) | intracellular | 3.5.1.38, 4.3.1.1 | Awo_c04220 | -
L-Aspartate:2-oxoglutarate aminotransferase | oxaloacetate + L-glutamate <-> 2-oxoglutarate + L-aspartate(1-) | intracellular | 2.6.1.1 | Awo_c08010 or Awo_c29660 or MetaCyc_GI4Q_800_MONOMER or MetaCyc_GI4Q_1760_MONOMER | -
L-Alanine:2-oxoglutarate aminotransferase | pyruvate + L-glutamate <-> 2-oxoglutarate + L-alanine zwitterion | intracellular | 2.6.1.2 | Awo_c29660 or Awo_c24350 or Awo_c08010 | -
L-Glutamate:NADP+ oxidoreductase (transaminating) | H(+) + 2-oxoglutarate + L-glutamine zwitterion + NADPH <-> NADP(+) + 2 L-glutamate | intracellular | 1.4.1.13 | Awo_c07370 or Awo_c03800 or Awo_c08010 or MetaCyc_GI4Q_718_MONOMER or MetaCyc_GI4Q_719_MONOMER or MetaCyc_GI4Q_736_MONOMER | -
L-glutamate:NAD+ oxidoreductase (transaminating) | H(+) + NADH(2-) + 2-oxoglutarate + L-glutamine zwitterion <-> NAD(+) + 2 L-glutamate | intracellular | 1.4.1.14 | Awo_c07370 or Awo_c03800 or Awo_c08010 or MetaCyc_GI4Q_718_MONOMER or MetaCyc_GI4Q_719_MONOMER or MetaCyc_GI4Q_736_MONOMER | -
L-glutamate:NAD+ oxidoreductase (deaminating) | H2O + NAD(+) + L-glutamate <-> H(+) + NADH(2-) + NH4(+) + 2-oxoglutarate | intracellular | 1.4.1.2, 1.4.1.3, 1.4.1.4 | Awo_c03800 or Awo_c07370 or Awo_c08010 or MetaCyc_GI4Q_380_MONOMER | -
L-Glutamate:NADP+ oxidoreductase (deaminating) | H2O + NADP(+) + L-glutamate <-> H(+) + NH4(+) + 2-oxoglutarate + NADPH | intracellular | 1.4.1.13, 1.4.1.2, 1.4.1.3, 1.4.1.4 | Awo_c03800 or Awo_c07370 or Awo_c08010 or MetaCyc_GI4Q_380_MONOMER or MetaCyc_GI4Q_718_MONOMER or MetaCyc_GI4Q_719_MONOMER or MetaCyc_GI4Q_736_MONOMER | -
4-aminobutanoate:2-oxoglutarate aminotransferase | 4-oxobutanoate + L-glutamate <-> 4-aminobutanoate + 2-oxoglutarate | intracellular | 2.6.1.19 | MetaCyc_GI4Q_1206_MONOMER or MetaCyc_GI4Q_1729_MONOMER | -
L-glutamate 1-carboxy-lyase (4-aminobutanoate-forming) | H(+) + L-glutamate <-> CO(2) + 4-aminobutanoate | intracellular | 4.1.1.15, 4.1.1.19 | Awo_c03370 | -
Carbon-dioxide:ammonia ligase (ADP-forming,carbamate-phosphorylating) | 3 H(+) + carbamoyl phosphate(2-) + 2 ADP + phosphate <-> CO(2) + NH4(+) + H2O + 2 ATP | intracellular | 6.3.4.16 | Awo_c12270 or MetaCyc_GI4Q_195_MONOMER or MetaCyc_GI4Q_196_MONOMER | -
L-Alanine:NAD+ oxidoreductase (deaminating) | H2O + L-alanine zwitterion + NAD(+) <-> H(+) + NADH(2-) + NH4(+) + pyruvate | intracellular | 1.4.1.1 | Awo_c24350 or Awo_c29660 | -
Succinate-semialdehyde:NAD+ oxidoreductase | 2 H(+) + NADH(2-) + succinate(2-) <-> 4-oxobutanoate + H2O + NAD(+) | intracellular | 1.2.1.16, 1.2.1.24 | MetaCyc_GI4Q_3370_MONOMER | -
Succinate-semialdehyde:NADP+ oxidoreductase | 2 H(+) + succinate(2-) + NADPH <-> 4-oxobutanoate + H2O + NADP(+) | intracellular | 1.2.1.16, 1.2.1.79 | MetaCyc_GI4Q_3370_MONOMER | -
L-Glutamate:ammonia ligase (ADP-forming) | H(+) + L-glutamine zwitterion + ADP + phosphate <-> NH4(+) + ATP + L-glutamate | intracellular | 6.3.1.2 | Awo_c01900 or Awo_c01920 or Awo_c06740 or Awo_c07170 or MetaCyc_GI4Q_190_MONOMER or MetaCyc_GI4Q_192_MONOMER or MetaCyc_GI4Q_673_MONOMER or MetaCyc_GI4Q_716_MONOMER | -
L-glutamine:D-fructose-6-phosphate isomerase (deaminating) | L-glutamine zwitterion + beta-D-fructofuranose 6-phosphate(2-) <-> 2-ammonio-2-deoxy-D-glucopyranose 6-phosphate(1-) + L-glutamate | intracellular | 2.6.1.16 | Awo_c23780 or Awo_c09500 or MetaCyc_GI4Q_2376_MONOMER | -
L-Glutamine amidohydrolase | H2O + L-glutamine zwitterion <-> NH4(+) + L-glutamate | intracellular | 1.4.1.13, 1.4.7.1, 3.5.1.2, 3.5.1.38, 4.3.3.6, 6.3.5.4, 6.3.5.5 | Awo_c01900 or Awo_c01920 or Awo_c06740 or Awo_c07170 or MetaCyc_GI4Q_195_MONOMER or MetaCyc_GI4Q_196_MONOMER or MetaCyc_GI4Q_718_MONOMER or MetaCyc_GI4Q_719_MONOMER or MetaCyc_GI4Q_736_MONOMER or MetaCyc_GI4Q_757_MONOMER | -
L-aspartate:L-glutamine amido-ligase (AMP-forming) | H2O + ATP + L-glutamine zwitterion + L-aspartate(1-) <-> H(+) + diphosphate(3-) + AMP + L-asparagine zwitterion + L-glutamate | intracellular | 6.3.5.4 | Awo_c07370 | -
L-Asparagine amidohydrolase | NH4(+) + L-aspartate(1-) <-> L-asparagine zwitterion + H2O | intracellular | 3.5.1.1, 3.5.1.38, 3.5.5.4 | MetaCyc_GI4Q_922_MONOMER | -
L-Citrulline:L-aspartate ligase (AMP-forming) | H(+) + diphosphate(3-) + AMP + (N(omega)-L-arginino)succinate(1-) <-> L-citrulline zwitterion + ATP + L-aspartate(1-) | intracellular | 6.3.4.5 | Awo_c13540 or MetaCyc_GI4Q_1352_MONOMER | -
L-alanine:oxaloacetate aminotransferase | pyruvate + L-aspartate(1-) <-> L-alanine zwitterion + oxaloacetate | intracellular | 2.6.1.12 | Awo_c24350 or Awo_c29660 | -
L-Alanine:glyoxylate aminotransferase | pyruvate + glycine <-> L-alanine zwitterion + glyoxylate | intracellular | 2.6.1.44 | Awo_c24350 or Awo_c29660 | -
N-Acetyl-L-aspartate amidohydrolase | H2O + N-acetyl-L-aspartate(2-) <-> acetate + L-aspartate(1-) | intracellular | 3.5.1.15 | MetaCyc_GI4Q_35_MONOMER | -
2-(Nomega-L-arginino)succinate arginine-lyase (fumarate-forming) | L-argininium(1+) + fumarate(2-) <-> (N(omega)-L-arginino)succinate(1-) | intracellular | 4.3.2.1 | Awo_c13530 or MetaCyc_GI4Q_1351_MONOMER | -